One subsystem of SvH2_transposed_filled_constrained (YahyaFarooqi/AntiGEM), a genome-scale metabolic model of Bacillus subtilis subsp. subtilis str. 168: 7 reactions and 9 genes.
The model file names no subsystems; reactions are grouped by the subsystem or pathway that their identifiers have in BiGG, VMH, KEGG or MetaCyc, so a group may be only a fragment of its pathway.

reaction | equation | compartment | EC | gene rule | PMID
B-ketoacyl synthetase (Iso-C14:0) | 14 H+ + Isobutyryl-CoA + 5 Malonyl CoA + 10 NADPH → 5 CO2 + 6 CoA + Fatty acid (Iso-C14:0) + 4 H2O + 10 NADP+ | cytosol | 2.3.1.41 | (fabD and fabF and fabG and fabHA and fabI and ycsD) or (fabD and fabF and fabG and fabHB and fabL and fabZ) | -
B-ketoacyl synthetase (octadecanoate) | Acetyl-CoA + 23 H+ + 8 Malonyl CoA + 16 NADPH → 8 CO2 + 9 CoA + 7 H2O + 16 NADP+ + Octadecanoate (n-C18:0) | cytosol | 2.3.1.41 | (fabD and fabF and fabG and fabHA and fabI and ycsD) or (fabD and fabF and fabG and fabHB and fabL and fabZ) | -
B-ketoacyl synthetase (Iso-C15:0) | 14 H+ + Isovaleryl-CoA + 5 Malonyl CoA + 10 NADPH → 5 CO2 + 6 CoA + Fatty acid (Iso-C15:0) + 4 H2O + 10 NADP+ | cytosol | 2.3.1.41 | (fabD and fabF and fabG and fabHB and fabL and fabZ) or (fabD and fabF and fabG and fabHA and fabI and ycsD) | -
B-ketoacyl synthetase (Anteiso-C15:0) | 2-Methylbutanoyl-CoA + 14 H+ + 5 Malonyl CoA + 10 NADPH → 5 CO2 + 6 CoA + Fatty acid (Anteiso-C15:0) + 4 H2O + 10 NADP+ | cytosol | 2.3.1.41 | (fabD and fabF and fabG and fabHA and fabI and ycsD) or (fabD and fabF and fabG and fabHB and fabL and fabZ) | -
B-ketoacyl synthetase (Iso-C16:0) | 17 H+ + Isobutyryl-CoA + 6 Malonyl CoA + 12 NADPH → 6 CO2 + 7 CoA + Fatty acid (iso-C16:0) + 5 H2O + 12 NADP+ | cytosol | 2.3.1.41 | (fabD and fabF and fabG and fabHA and fabI and ycsD) or (fabD and fabF and fabG and fabHB and fabL and fabZ) | -
B-ketoacyl synthetase (Iso-C17:0) | 17 H+ + Isovaleryl-CoA + 6 Malonyl CoA + 12 NADPH → 6 CO2 + 7 CoA + Fatty acid (Iso-C17:0) + 5 H2O + 12 NADP+ | cytosol | 2.3.1.41 | (fabD and fabF and fabG and fabHA and fabI and ycsD) or (fabD and fabF and fabG and fabHB and fabL and fabZ) | -
B-ketoacyl synthetase (Anteiso-C17:0) | 2-Methylbutanoyl-CoA + 17 H+ + 6 Malonyl CoA + 12 NADPH → 6 CO2 + 7 CoA + Fatty acid (Anteiso-C17:0) + 5 H2O + 12 NADP+ | cytosol | 2.3.1.41 | (fabD and fabF and fabG and fabI and ycsD) or (fabD and fabF and fabG and fabHB and fabL and fabZ) | -

Subsystem: Fatty acid synthesis